One subsystem of AGORA2 Helicobacter pylori F57, a genome-scale metabolic model of Helicobacter pylori F57, version 2.01: 8 reactions and 11 genes.
Reactions are grouped by the subsystem they have in other AGORA2 strains.

1. Phosphoacetylglucosamine Mutase, EC 5.4.2.3
   N-acetyl-D-glucosamine 6-phosphate(2-) ⇌ N-Acetyl-D-glucosamine 1-phosphate  (cytoplasm)
   Genes: WP_001172246.1 or HPF57_RS05830
   MetaNetX MNXR95250

2. UDP-N-Acetylglucosamine Diphosphorylase, EC 2.7.7.23
   N-Acetyl-D-glucosamine 1-phosphate + H+ + UTP → Diphosphate + UDP-N-acetyl-alpha-D-glucosamine(2-)  (cytoplasm)
   Genes: 866346.4.758_5_4.peg
   MetaNetX MNXR105033

3. UDP-N-Acetylglucosamine 4-Epimerase, EC 5.1.3.7
   UDP-N-acetyl-alpha-D-glucosamine(2-) ⇌ UDP-N-acetyl-D-galactosamine(2-)  (cytoplasm)
   Genes: HPF57_RS05385 or WP_001186076.1
   MetaNetX MNXR55978

4. UDP-N-acetylglucosamine acyltransferase, EC 2.3.1.129
   (R)-3-Hydroxytetradecanoyl-[acyl-carrier protein] + UDP-N-acetyl-alpha-D-glucosamine(2-) ⇌ acyl carrier protein + UDP-3-O-(3-hydroxytetradecanoyl)-N-acetylglucosamine  (cytoplasm)
   Genes: lpxA [WP_000034084.1] or HPF57_RS00170
   MetaNetX MNXR38095

5. UDP-N-acetylglucosamine 1-carboxyvinyltransferase (EC 2.5.1.7)
   Phosphoenolpyruvate + UDP-N-acetyl-alpha-D-glucosamine(2-) ⇌ phosphate + UDP-N-acetyl-3-O-(1-carboxyvinyl)-D-glucosamine  (cytoplasm)
   Genes: HPF57_RS03395 or WP_000346498.1
   MetaNetX MNXR55980

6. CMP Sialic Acid Synthase, EC 2.7.7.43
   N-acetylneuraminate + CTP → CMP-N-acetyl-beta-neuraminate(2-) + Diphosphate  (cytoplasm)
   Genes: HPF57_RS01885
   MetaNetX MNXR68555

7. UDPglucosamine 4-epimerase
   UDP-glucosamine ⇌ UDP-galactosamine  (cytoplasm)
   Genes: HPF57_RS05385 or WP_001186076.1

8. Glutamine-Fructose-6-Phosphate Transaminase, EC 2.6.1.16
   D-Fructose 6-phosphate + L-glutamine → D-Glucosamine 6-phosphate + L-glutamate  (cytoplasm)
   Genes: 866346.4.1549.peg
   MetaNetX MNXR100107

Subsystem: Aminosugar metabolism